One subsystem of AGORA2 Enterococcus mundtii CRL35, a genome-scale metabolic model of Enterococcus mundtii CRL35, version 2.01: 49 reactions and 29 genes.

reaction | equation | compartment | EC | gene rule | PMID
Adenylate Kinase | AMP + ATP ⇌ 2 ADP | cytosol | 2.7.4.3 | AK89_RS08780 | -
Adenylate Cyclase | ATP → 3,5-cyclic AMP(1-) + Diphosphate | cytosol | 4.6.1.1 | AK89_RS01280 or AK89_RS01280 | -
ADPribose Diphosphatase | ADPribose + H2O → AMP + 2 H+ + alpha-D-Ribose 5-phosphate | cytosol | 3.6.1.13 | AK89_RS06935 | -
3, 5-Bisphosphate Nucleotidase | H2O + adenosine 3,5-bismonophosphate(4-) → AMP + phosphate | cytosol | 3.1.3.7, 3.1.3.97 | - | -
ATPcytidine 5-Phosphotransferase | ATP + Cytidine → ADP + CMP + H+ | cytosol | 2.7.1.213, 2.7.1.48 | AK89_RS07895 | -
cytidine kinase (GTP) | Cytidine + GTP → CMP + GDP + H+ | cytosol | 2.7.1.213, 2.7.1.48 | AK89_RS07895 | -
Cytidylate Kinase (CMP) | ATP + CMP ⇌ ADP + CDP | cytosol | 2.7.4.14, 2.7.4.25 | AK89_RS04025 | -
Nucleoside-Diphosphate Kinase (ATP:CDP) | ATP + CDP ⇌ ADP + CTP | cytosol | 2.7.4.6 | AK89_RS00155 | -
ribonucleoside-triphosphate reductase (CTP) | CTP + Reduced thioredoxin → dCTP + H2O + Oxidized thioredoxin | cytosol | 1.17.4.2 | AK89_RS07315 | -
Nucleoside-Diphosphate Kinase (ATP:dCDP) | ATP + dCDP ⇌ ADP + dCTP | cytosol | 2.7.4.6 | AK89_RS00155 | -
Ribonucleoside-Diphosphate Reductase (CDP) | CDP + Reduced thioredoxin → dCDP + H2O + Oxidized thioredoxin | cytosol | 1.17.4.1 | AK89_RS01000 and AK89_RS01005 and AK89_RS13100 | -
Cytidylate Kinase (dCMP) | ATP + dCMP ⇌ ADP + dCDP | cytosol | 2.7.4.13, 2.7.4.14, 2.7.4.25 | AK89_RS04025 | -
Deoxyadenosine Kinase | ATP + 2-deoxyadenosine → ADP + dAMP(2-) + H+ | cytosol | 2.7.1.145, 2.7.1.74, 2.7.1.76 | (AK89_RS00185 or AK89_RS07680) and (AK89_RS00185 or AK89_RS07680) | -
ATP:AMP Phosphotransferase Ec:2.7.4.11 | ATP + dAMP(2-) ⇌ ADP + dADP | cytosol | 2.7.4.11 | AK89_RS08780 | -
guanylate kinase (GMPdATP) | dATP + GMP ⇌ dADP + GDP | cytosol | 2.7.4.8 | AK89_RS04700 or AK89_RS05530 | -
Nucleoside-Diphosphate Kinase (ATP:dADP) | ATP + dADP ⇌ ADP + dATP | cytosol | 2.7.4.6 | AK89_RS00155 | -
Deoxyuridine Kinase (ATP:Deoxyuridine) | ATP + Deoxyuridine → ADP + dUMP + H+ | cytosol | 2.7.1.145, 2.7.1.21 | AK89_RS00580 | -
Thymidylate Synthase | dUMP + 5,10-Methylenetetrahydrofolate → 7,8-Dihydrofolate + dTMP | cytosol | 2.1.1.45 | AK89_RS03955 | -
DTMP Kinase | ATP + dTMP → ADP + dTDP | cytosol | 2.7.4.12, 2.7.4.13, 2.7.4.9 | AK89_RS07355 | -
Nucleoside-Diphosphate Kinase (ATP:dTDP) | ATP + dTDP ⇌ ADP + dTTP | cytosol | 2.7.4.6 | AK89_RS00155 | -
Deoxyuridine Phosphorylase | Deoxyuridine + phosphate ⇌ 2-Deoxy-D-ribose 1-phosphate + uracil | cytosol | 2.4.2.1, 2.4.2.2, 2.4.2.3, 2.4.2.4 | (AK89_RS08935 or AK89_RS08930 or AK89_RS01600) or AK89_RS08975 | -
Nucleoside-Diphosphate Kinase (ATP:GDP) | ATP + GDP ⇌ ADP + GTP | cytosol | 2.7.4.6 | AK89_RS00155 | -
Nucleoside-Diphosphate Kinase (ATP:UDP) | ATP + UDP ⇌ ADP + UTP | cytosol | 2.7.4.6 | AK89_RS00155 | -
CTP Synthase (NH3) | ATP + Ammonium + UTP → ADP + CTP + 2 H+ + phosphate | cytosol | 6.3.4.2 | AK89_RS07420 | -
UTPcytidine 5-phosphotransferase | Cytidine + UTP → CMP + H+ + UDP | cytosol | 2.7.1.48 | AK89_RS07895 | -
ribonucleoside-triphosphate reductase (UTP) | Reduced thioredoxin + UTP → dUTP + H2O + Oxidized thioredoxin | cytosol | 1.17.4.2 | AK89_RS07315 | -
Nucleoside-Diphosphate Kinase (ATP:dUDP) | ATP + dUDP ⇌ ADP + dUTP | cytosol | 2.7.4.6 | AK89_RS00155 | -
Purine-Nucleoside Phosphorylase (Adenosine) | Adenosine + phosphate ⇌ Adenine + alpha-D-Ribose 1-phosphate | cytosol | 2.4.2.1 | AK89_RS01600 or AK89_RS08930 or AK89_RS08935 | -
adenine deaminase | Adenine + H2O + H+ → Hypoxanthine + Ammonium | cytosol | 3.5.4.2 | AK89_RS12820 or AK89_RS01165 | -
Purine-Nucleoside Phosphorylase (Xanthosine) | phosphate + xanthosine ⇌ alpha-D-Ribose 1-phosphate + Xanthine | cytosol | 2.4.2.-, 2.4.2.1 | AK89_RS01600 or AK89_RS08935 or AK89_RS08930 | -
Ribonucleoside-Diphosphate Reductase (ADP) | ADP + Reduced thioredoxin → dADP + H2O + Oxidized thioredoxin | cytosol | 1.17.4.1 | AK89_RS01000 and AK89_RS13100 and AK89_RS01005 | -
Ribonucleoside-Diphosphate Reductase (GDP) | GDP + Reduced thioredoxin → dGDP + H2O + Oxidized thioredoxin | cytosol | 1.17.4.1 | AK89_RS13100 and AK89_RS01005 and AK89_RS01000 | -
Deoxyguanylate Kinase (dGMP:ATP) | ATP + dGMP ⇌ ADP + dGDP | cytosol | 2.7.4.12, 2.7.4.13, 2.7.4.8 | AK89_RS04700 or AK89_RS05530 | -
Nucleoside-Diphosphate Kinase (ATP:dGDP) | ATP + dGDP ⇌ ADP + dGTP | cytosol | 2.7.4.6 | AK89_RS00155 | -
Nucleoside triphosphate tripolyhydrolase | dGTP + H2O → Deoxyguanosine + triphosphate(5-) | cytosol | 3.1.5.1 | AK89_RS02290 | -
ATP:Deoxyguanosine 5-Phosphotransferase | ATP + Deoxyguanosine → ADP + dGMP + H+ | cytosol | 2.7.1.113 | (AK89_RS00185 or AK89_RS07680) and (AK89_RS00185 or AK89_RS07680) | -
adenylate kinase (Inorganic triphosphate) | AMP + triphosphate(5-) ⇌ ADP + Diphosphate | cytosol | 2.7.4.3 | AK89_RS08780 | -
Ribonucleoside-Diphosphate Reductase (UDP) | Reduced thioredoxin + UDP → dUDP + H2O + Oxidized thioredoxin | cytosol | 1.17.4.1 | AK89_RS01005 and AK89_RS13100 and AK89_RS01000 | -
ribonucleoside-triphosphate reductase (ATP) | ATP + Reduced thioredoxin → dATP + H2O + Oxidized thioredoxin | cytosol | 1.17.4.2 | AK89_RS07315 | -
ribonucleoside-triphosphate reductase (GTP) | GTP + Reduced thioredoxin → dGTP + H2O + Oxidized thioredoxin | cytosol | 1.17.4.2 | AK89_RS07315 | -
Thymidine Kinase (ATP:Thymidine) | ATP + Thymidine → ADP + dTMP + H+ | cytosol | 2.7.1.145, 2.7.1.21 | AK89_RS00580 | -
uridylate kinase (UMP) | ATP + UMP → ADP + UDP | cytosol | 2.7.4.22 | - | -
Adenylosuccinate Synthase | L-aspartate + GTP + IMP → N6-(1,2-Dicarboxyethyl)-AMP + GDP + 2 H+ + phosphate | cytosol | 6.3.4.4 | AK89_RS09875 | -
ITPcytidine 5-phosphotransferase | Cytidine + ITP(3-) → CMP + H+ + IDP(3-) | cytosol | 2.7.4.14 | AK89_RS04025 | -
Nucleoside-Diphosphate Kinase (ATP:IDP) | ATP + IDP(3-) ⇌ ADP + ITP(3-) | cytosol | 2.7.4.6 | AK89_RS00155 | -
Guanylate Kinase (GMP:ATP) | ATP + GMP ⇌ ADP + GDP | cytosol | 2.7.4.8 | AK89_RS04700 or AK89_RS05530 | -
GMP Reductase | GMP + 2 H+ + NADPH → IMP + NADP+ + Ammonium | cytosol | 1.7.1.7 | AK89_RS08495 | -
IMP Dehydrogenase | H2O + IMP + NAD+ → H+ + NADH + Xanthosine 5-phosphate | cytosol | 1.1.1.205 | AK89_RS13020 | -
GMP Synthase | ATP + L-glutamine + H2O + Xanthosine 5-phosphate → AMP + L-glutamate + GMP + 2 H+ + Diphosphate | cytosol | 6.3.5.2 | AK89_RS08995 | -

Genes: AK89_RS12820, AK89_RS01165, AK89_RS08780, AK89_RS01280, AK89_RS06935, AK89_RS09875, AK89_RS07420, AK89_RS07895, AK89_RS04025, AK89_RS00185, AK89_RS07680, AK89_RS04700, AK89_RS05530, AK89_RS07355, AK89_RS00580, AK89_RS08935, AK89_RS08930, AK89_RS01600, AK89_RS08975, AK89_RS08495, AK89_RS08995, AK89_RS13020, AK89_RS00155, AK89_RS02290, AK89_RS01000, AK89_RS13100, AK89_RS01005, AK89_RS07315, AK89_RS03955

Subsystem: Nucleotide interconversion